A KEGG organism pathway
Organism: Desulforamulus reducens (Prokaryotes > Bacteria > Clostridia > Desulforamulus)
The steps and any description are KEGG's general ones. This genome's genes are matched to them by orthology.

Reaction sequence 1:
Step 1: Acetyl-[acyl-carrier protein] + Malonyl-[acyl-carrier protein] => Acetoacetyl-[acp]. Acetyl-[acyl-carrier protein] + Malonyl-[acyl-carrier protein] <=> Acetoacetyl-[acp] + CO2 + Acyl-carrier protein (R04355, EC 2.3.1.179). Catalysed by 3-oxoacyl-[acyl-carrier-protein] synthase II: Dred_2070.
Step 2: Acetoacetyl-[acp] => (3R)-3-Hydroxybutanoyl-[acyl-carrier protein]. (3R)-3-Hydroxybutanoyl-[acyl-carrier protein] + NADP+ <=> Acetoacetyl-[acp] + NADPH + H+ (R04533, EC 1.1.1.100). Catalysed by 3-oxoacyl-[acyl-carrier protein] reductase: Dred_2072.
Step 3: (3R)-3-Hydroxybutanoyl-[acyl-carrier protein] => But-2-enoyl-[acyl-carrier protein]. (3R)-3-Hydroxybutanoyl-[acyl-carrier protein] <=> But-2-enoyl-[acyl-carrier protein] + H2O (R04428, EC 4.2.1.59). Catalysed by 3-hydroxyacyl-[acyl-carrier-protein] dehydratase: Dred_3103.
Step 4: But-2-enoyl-[acyl-carrier protein] => Butyryl-[acp]. Butyryl-[acp] + NAD+ <=> But-2-enoyl-[acyl-carrier protein] + NADH + H+ (R04429, EC 1.3.1.9). Catalysed by enoyl-[acyl-carrier protein] reductase II: Dred_2074.
Step 5: Butyryl-[acp] + Malonyl-[acyl-carrier protein] => 3-Oxohexanoyl-[acp]. Butyryl-[acp] + Malonyl-[acyl-carrier protein] <=> 3-Oxohexanoyl-[acp] + CO2 + Acyl-carrier protein (R04952, EC 2.3.1.179). Catalysed by 3-oxoacyl-[acyl-carrier-protein] synthase II: Dred_2070.
Step 6: 3-Oxohexanoyl-[acp] => (3R)-3-Hydroxyhexanoyl-[acyl-carrier protein]. (3R)-3-Hydroxyhexanoyl-[acyl-carrier protein] + NADP+ <=> 3-Oxohexanoyl-[acp] + NADPH + H+ (R04953, EC 1.1.1.100). Catalysed by 3-oxoacyl-[acyl-carrier protein] reductase: Dred_2072.
Step 7: (3R)-3-Hydroxyhexanoyl-[acyl-carrier protein] => trans-Hex-2-enoyl-[acp]. (3R)-3-Hydroxyhexanoyl-[acyl-carrier protein] <=> trans-Hex-2-enoyl-[acp] + H2O (R04954, EC 4.2.1.59). Catalysed by 3-hydroxyacyl-[acyl-carrier-protein] dehydratase: Dred_3103.
Step 8: trans-Hex-2-enoyl-[acp] => Hexanoyl-[acp]. Hexanoyl-[acp] + NAD+ <=> trans-Hex-2-enoyl-[acp] + NADH + H+ (R04955, EC 1.3.1.9). Catalysed by enoyl-[acyl-carrier protein] reductase II: Dred_2074.
Step 9: Hexanoyl-[acp] + Malonyl-[acyl-carrier protein] => 3-Oxooctanoyl-[acp]. Hexanoyl-[acp] + Malonyl-[acyl-carrier protein] <=> 3-Oxooctanoyl-[acp] + CO2 + Acyl-carrier protein (R04957, EC 2.3.1.179). Catalysed by 3-oxoacyl-[acyl-carrier-protein] synthase II: Dred_2070.
Step 10: 3-Oxooctanoyl-[acp] => (3R)-3-Hydroxyoctanoyl-[acyl-carrier protein]. (3R)-3-Hydroxyoctanoyl-[acyl-carrier protein] + NADP+ <=> 3-Oxooctanoyl-[acp] + NADPH + H+ (R04536, EC 1.1.1.100). Catalysed by 3-oxoacyl-[acyl-carrier protein] reductase: Dred_2072.
Step 11: (3R)-3-Hydroxyoctanoyl-[acyl-carrier protein] => trans-Oct-2-enoyl-[acp]. (3R)-3-Hydroxyoctanoyl-[acyl-carrier protein] <=> trans-Oct-2-enoyl-[acp] + H2O (R04537, EC 4.2.1.59). Catalysed by 3-hydroxyacyl-[acyl-carrier-protein] dehydratase: Dred_3103.
Step 12: trans-Oct-2-enoyl-[acp] => Octanoyl-[acp]. Octanoyl-[acp] + NAD+ <=> trans-Oct-2-enoyl-[acp] + NADH + H+ (R04958, EC 1.3.1.9). Catalysed by enoyl-[acyl-carrier protein] reductase II: Dred_2074.
Step 13: Octanoyl-[acp] + Malonyl-[acyl-carrier protein] => 3-Oxodecanoyl-[acp]. Octanoyl-[acp] + Malonyl-[acyl-carrier protein] <=> 3-Oxodecanoyl-[acp] + CO2 + Acyl-carrier protein (R04960, EC 2.3.1.179). Catalysed by 3-oxoacyl-[acyl-carrier-protein] synthase II: Dred_2070.
Step 14: 3-Oxodecanoyl-[acp] => (3R)-3-Hydroxydecanoyl-[acyl-carrier protein]. (3R)-3-Hydroxydecanoyl-[acyl-carrier protein] + NADP+ <=> 3-Oxodecanoyl-[acp] + NADPH (R04534, EC 1.1.1.100). Catalysed by 3-oxoacyl-[acyl-carrier protein] reductase: Dred_2072.
Step 15: (3R)-3-Hydroxydecanoyl-[acyl-carrier protein] => trans-Dec-2-enoyl-[acp]. (3R)-3-Hydroxydecanoyl-[acyl-carrier protein] <=> trans-Dec-2-enoyl-[acp] + H2O (R04535, EC 4.2.1.59). Catalysed by 3-hydroxyacyl-[acyl-carrier-protein] dehydratase: Dred_3103.
Step 16: trans-Dec-2-enoyl-[acp] => Decanoyl-[acp]. Decanoyl-[acp] + NAD+ <=> trans-Dec-2-enoyl-[acp] + NADH + H+ (R04961, EC 1.3.1.9). Catalysed by enoyl-[acyl-carrier protein] reductase II: Dred_2074.
Step 17: Decanoyl-[acp] + Malonyl-[acyl-carrier protein] => 3-Oxododecanoyl-[acp]. Decanoyl-[acp] + Malonyl-[acyl-carrier protein] <=> 3-Oxododecanoyl-[acp] + CO2 + Acyl-carrier protein (R04963, EC 2.3.1.179). Catalysed by 3-oxoacyl-[acyl-carrier-protein] synthase II: Dred_2070.
Step 18: 3-Oxododecanoyl-[acp] => (3R)-3-Hydroxydodecanoyl-[acyl-carrier protein]. (3R)-3-Hydroxydodecanoyl-[acyl-carrier protein] + NADP+ <=> 3-Oxododecanoyl-[acp] + NADPH + H+ (R04964, EC 1.1.1.100). Catalysed by 3-oxoacyl-[acyl-carrier protein] reductase: Dred_2072.
Step 19: (3R)-3-Hydroxydodecanoyl-[acyl-carrier protein] => trans-Dodec-2-enoyl-[acp]. (3R)-3-Hydroxydodecanoyl-[acyl-carrier protein] <=> trans-Dodec-2-enoyl-[acp] + H2O (R04965, EC 4.2.1.59). Catalysed by 3-hydroxyacyl-[acyl-carrier-protein] dehydratase: Dred_3103.
Step 20: trans-Dodec-2-enoyl-[acp] => Dodecanoyl-[acyl-carrier protein]. Dodecanoyl-[acyl-carrier protein] + NAD+ <=> trans-Dodec-2-enoyl-[acp] + NADH + H+ (R04724, EC 1.3.1.9). Catalysed by enoyl-[acyl-carrier protein] reductase II: Dred_2074.
Step 21: Dodecanoyl-[acyl-carrier protein] + Malonyl-[acyl-carrier protein] => 3-Oxotetradecanoyl-[acp]. Dodecanoyl-[acyl-carrier protein] + Malonyl-[acyl-carrier protein] <=> 3-Oxotetradecanoyl-[acp] + CO2 + Acyl-carrier protein (R04726, EC 2.3.1.179). Catalysed by 3-oxoacyl-[acyl-carrier-protein] synthase II: Dred_2070.
Step 22: 3-Oxotetradecanoyl-[acp] => (3R)-3-Hydroxytetradecanoyl-[acyl-carrier protein]. (3R)-3-Hydroxytetradecanoyl-[acyl-carrier protein] + NADP+ <=> 3-Oxotetradecanoyl-[acp] + NADPH + H+ (R04566, EC 1.1.1.100). Catalysed by 3-oxoacyl-[acyl-carrier protein] reductase: Dred_2072.
Step 23: (3R)-3-Hydroxytetradecanoyl-[acyl-carrier protein] => trans-Tetradec-2-enoyl-[acp]. (3R)-3-Hydroxytetradecanoyl-[acyl-carrier protein] <=> trans-Tetradec-2-enoyl-[acp] + H2O (R04568, EC 4.2.1.59). Catalysed by 3-hydroxyacyl-[acyl-carrier-protein] dehydratase: Dred_3103.
Step 24: trans-Tetradec-2-enoyl-[acp] => Tetradecanoyl-[acp]. Tetradecanoyl-[acp] + NAD+ <=> trans-Tetradec-2-enoyl-[acp] + NADH + H+ (R04966, EC 1.3.1.9). Catalysed by enoyl-[acyl-carrier protein] reductase II: Dred_2074.
Step 25: Tetradecanoyl-[acp] + Malonyl-[acyl-carrier protein] => 3-Oxohexadecanoyl-[acp]. Tetradecanoyl-[acp] + Malonyl-[acyl-carrier protein] <=> 3-Oxohexadecanoyl-[acp] + CO2 + Acyl-carrier protein (R04968, EC 2.3.1.179). Catalysed by 3-oxoacyl-[acyl-carrier-protein] synthase II: Dred_2070.
Step 26: 3-Oxohexadecanoyl-[acp] => (3R)-3-Hydroxypalmitoyl-[acyl-carrier protein]. (3R)-3-Hydroxypalmitoyl-[acyl-carrier protein] + NADP+ <=> 3-Oxohexadecanoyl-[acp] + NADPH + H+ (R04543, EC 1.1.1.100). Catalysed by 3-oxoacyl-[acyl-carrier protein] reductase: Dred_2072.
Step 27: (3R)-3-Hydroxypalmitoyl-[acyl-carrier protein] => trans-Hexadec-2-enoyl-[acp]. (3R)-3-Hydroxypalmitoyl-[acyl-carrier protein] <=> trans-Hexadec-2-enoyl-[acp] + H2O (R04544, EC 4.2.1.59). Catalysed by 3-hydroxyacyl-[acyl-carrier-protein] dehydratase: Dred_3103.
Step 28: trans-Hexadec-2-enoyl-[acp] => Hexadecanoyl-[acp]. Hexadecanoyl-[acp] + NAD+ <=> trans-Hexadec-2-enoyl-[acp] + NADH + H+ (R04969, EC 1.3.1.9). Catalysed by enoyl-[acyl-carrier protein] reductase II: Dred_2074.

Reaction sequence 2 (genes listed for only part of it):
Step 1: Acetyl-CoA => Malonyl-CoA. ATP + Acetyl-CoA + HCO3- <=> ADP + Orthophosphate + Malonyl-CoA (R00742, EC 6.4.1.2). Catalysed by acetyl-CoA carboxylase, biotin carboxylase subunit: Dred_1065; acetyl-CoA carboxylase carboxyl transferase subunit alpha: Dred_2314; acetyl-CoA carboxylase carboxyl transferase subunit beta: Dred_2315.
Step 2: Malonyl-CoA => Malonyl-[acyl-carrier protein]. Malonyl-CoA + Acyl-carrier protein <=> CoA + Malonyl-[acyl-carrier protein] (R01626, EC 2.3.1.39). Catalysed by [acyl-carrier-protein] S-malonyltransferase: Dred_2073.
Step 3: From the substrate of step 1: Acetyl-CoA => Acetyl-[acyl-carrier protein]. Reaction R01624. No gene is listed for this step.
Step 4: Acetyl-[acyl-carrier protein] + Malonyl-[acyl-carrier protein] => Acetoacetyl-[acp]. Reaction R04355 (Dred_2070), as in step 1 of reaction sequence 1.
  Alternative to steps 3-4: Acetyl-CoA + Malonyl-[acyl-carrier protein] => Acetoacetyl-[acp]. Acetyl-CoA + Malonyl-[acyl-carrier protein] <=> Acetoacetyl-[acp] + CoA + CO2 (R10707, EC 2.3.1.180). Catalysed by 3-oxoacyl-[acyl-carrier-protein] synthase III: Dred_2075.

Further reactions:
  (S)-3-Hydroxyhexadecanoyl-CoA <=> 3-Oxopalmitoyl-CoA. (S)-3-Hydroxyhexadecanoyl-CoA + NAD+ <=> 3-Oxopalmitoyl-CoA + NADH + H+ (R04737, EC 1.1.1.35). Catalysed by 3-hydroxyacyl-CoA dehydrogenase: Dred_0347.
  3-Oxopalmitoyl-CoA <=> Tetradecanoyl-CoA + Acetyl-CoA. Tetradecanoyl-CoA + Acetyl-CoA <=> CoA + 3-Oxopalmitoyl-CoA (R03991, EC 2.3.1.16). Catalysed by acetyl-CoA acyltransferase: Dred_0348.
  (S)-3-Hydroxytetradecanoyl-CoA <=> 3-Oxotetradecanoyl-CoA. (S)-3-Hydroxytetradecanoyl-CoA + NAD+ <=> 3-Oxotetradecanoyl-CoA + NADH (R04739, EC 1.1.1.35). Catalysed by 3-hydroxyacyl-CoA dehydrogenase: Dred_0347.
  3-Oxotetradecanoyl-CoA <=> Lauroyl-CoA + Acetyl-CoA. Lauroyl-CoA + Acetyl-CoA <=> CoA + 3-Oxotetradecanoyl-CoA (R03858, EC 2.3.1.16). Catalysed by acetyl-CoA acyltransferase: Dred_0348.
  (S)-3-Hydroxydodecanoyl-CoA <=> 3-Oxododecanoyl-CoA. (S)-3-Hydroxydodecanoyl-CoA + NAD+ <=> 3-Oxododecanoyl-CoA + NADH + H+ (R04741, EC 1.1.1.35). Catalysed by 3-hydroxyacyl-CoA dehydrogenase: Dred_0347.
  3-Oxododecanoyl-CoA <=> Decanoyl-CoA + Acetyl-CoA. Decanoyl-CoA + Acetyl-CoA <=> CoA + 3-Oxododecanoyl-CoA (R04742, EC 2.3.1.16). Catalysed by acetyl-CoA acyltransferase: Dred_0348.
  (S)-Hydroxydecanoyl-CoA <=> 3-Oxodecanoyl-CoA. (S)-Hydroxydecanoyl-CoA + NAD+ <=> 3-Oxodecanoyl-CoA + NADH + H+ (R04743, EC 1.1.1.35). Catalysed by 3-hydroxyacyl-CoA dehydrogenase: Dred_0347.
  3-Oxodecanoyl-CoA <=> Octanoyl-CoA + Acetyl-CoA. Octanoyl-CoA + Acetyl-CoA <=> CoA + 3-Oxodecanoyl-CoA (R03778, EC 2.3.1.16). Catalysed by acetyl-CoA acyltransferase: Dred_0348.
  (S)-3-Hydroxyoctanoyl-CoA <=> 3-Oxooctanoyl-CoA. (S)-3-Hydroxyoctanoyl-CoA + NAD+ <=> 3-Oxooctanoyl-CoA + NADH + H+ (R04745, EC 1.1.1.35). Catalysed by 3-hydroxyacyl-CoA dehydrogenase: Dred_0347.
  3-Oxooctanoyl-CoA <=> Hexanoyl-CoA + Acetyl-CoA. Hexanoyl-CoA + Acetyl-CoA <=> CoA + 3-Oxooctanoyl-CoA (R04747, EC 2.3.1.16). Catalysed by acetyl-CoA acyltransferase: Dred_0348.
  Hexanoyl-CoA => trans-Hex-2-enoyl-CoA. Hexanoyl-CoA + FAD <=> trans-Hex-2-enoyl-CoA + FADH2 (R04751, EC 1.3.8.1). Catalysed by butyryl-CoA dehydrogenase: Dred_1782.
  (S)-Hydroxyhexanoyl-CoA <=> 3-Oxohexanoyl-CoA. (S)-Hydroxyhexanoyl-CoA + NAD+ <=> 3-Oxohexanoyl-CoA + NADH + H+ (R04748, EC 1.1.1.35). Catalysed by 3-hydroxyacyl-CoA dehydrogenase: Dred_0347.
  3-Oxohexanoyl-CoA <=> Butanoyl-CoA + Acetyl-CoA. Acetyl-CoA + Butanoyl-CoA <=> CoA + 3-Oxohexanoyl-CoA (R01177, EC 2.3.1.16, 2.3.1.9). Catalysed by acetyl-CoA C-acetyltransferase: Dred_0400, Dred_1491, Dred_1784, Dred_1892; acetyl-CoA acyltransferase: Dred_0348.
  Butanoyl-CoA <=> Crotonoyl-CoA. Butanoyl-CoA + FAD <=> FADH2 + Crotonoyl-CoA (R01175, EC 1.3.8.1). Catalysed by butyryl-CoA dehydrogenase: Dred_1782.
  (S)-3-Hydroxybutanoyl-CoA <=> Acetoacetyl-CoA. (S)-3-Hydroxybutanoyl-CoA + NAD+ <=> Acetoacetyl-CoA + NADH + H+ (R01975, EC 1.1.1.35). Catalysed by 3-hydroxyacyl-CoA dehydrogenase: Dred_0347.
  Acetoacetyl-CoA <=> Acetyl-CoA. 2 Acetyl-CoA <=> CoA + Acetoacetyl-CoA (R00238, EC 2.3.1.16, 2.3.1.9). Catalysed by acetyl-CoA C-acetyltransferase: Dred_0400, Dred_1491, Dred_1784, Dred_1892; acetyl-CoA acyltransferase: Dred_0348.
  Hexadecanoic acid => Palmitoyl-CoA. ATP + Hexadecanoic acid + CoA <=> AMP + Palmitoyl-CoA + Diphosphate (R01280, EC 6.2.1.3). Catalysed by long-chain-fatty-acid---CoA ligase: Dred_2963.
  Hexadecanoyl-[acp] => 3-Oxostearoyl-[acp]. Hexadecanoyl-[acp] + Malonyl-[acyl-carrier protein] <=> 3-Oxostearoyl-[acp] + Acyl-carrier protein + CO2 (R07762, EC 2.3.1.179). Catalysed by 3-oxoacyl-[acyl-carrier-protein] synthase II: Dred_2070.
  3-Oxostearoyl-[acp] => (3R)-3-Hydroxyoctadecanoyl-[acyl-carrier protein]. 3-Oxostearoyl-[acp] + NADPH + H+ <=> (3R)-3-Hydroxyoctadecanoyl-[acyl-carrier protein] + NADP+ (R07763, EC 1.1.1.100). Catalysed by 3-oxoacyl-[acyl-carrier protein] reductase: Dred_2072.
  (3R)-3-Hydroxyoctadecanoyl-[acyl-carrier protein] => (2E)-Octadecenoyl-[acp]. (3R)-3-Hydroxyoctadecanoyl-[acyl-carrier protein] <=> (2E)-Octadecenoyl-[acp] + H2O (R07764, EC 2.3.1.-, 4.2.1.-). Catalysed by 3-hydroxyacyl-[acyl-carrier-protein] dehydratase: Dred_3103.
  (2E)-Octadecenoyl-[acp] => Octadecanoyl-[acyl-carrier protein]. (2E)-Octadecenoyl-[acp] + NADH + H+ <=> Octadecanoyl-[acyl-carrier protein] + NAD+ (R07765, EC 1.3.1.9). Catalysed by enoyl-[acyl-carrier protein] reductase II: Dred_2074.

The pathway described above: Fatty acid metabolism - Desulforamulus reducens
KEGG pathway drm01212
Class: Pathway map

Modules complete in this genome:
  beta-Oxidation, acyl-CoA synthesis (M00086)
  Fatty acid biosynthesis, elongation (M00083)
